Glycerolipid metabolism in Saccharomyces cerevisiae S288C
Subsystem of Model Exported from COBRA Toolbox (hongzhonglu/yeast_GEM_multi_omics_analysis), a genome-scale metabolic model of Saccharomyces cerevisiae S288C. It holds 42 reactions and 15 genes.

reaction | equation | compartment | EC | gene rule | PMID
glycerol-3-phosphatase | glycerol 3-phosphate + H2O -> glycerol + phosphate | cytoplasm | - | GPP2 [YER062C] or GPP1 [YIL053W] | -
glycerol dehydrogenase (NADP-dependent) | glycerol + NADP(+) -> glycerone + H+ + NADPH | cytoplasm | - | GCY1 [YOR120W] | -
glycerol-3-phosphate acyltransferase (16:0), ER membrane | 2 H+ + palmitoyl-CoA + glycerol 3-phosphate -> coenzyme A + 1-acyl-sn-glycerol 3-phosphate (16:0) | cytoplasm | - | SCT1 [YBL011W] or GPT2 [YKR067W] | -
1-acyl-sn-glycerol-3-phosphate acyltransferase (1-16:0, 2-16:1), ER membrane | palmitoleoyl-CoA(4-) + 1-acyl-sn-glycerol 3-phosphate (16:0) -> coenzyme A + phosphatidate (1-16:0, 2-16:1) | cytoplasm | - | ALE1 [YOR175C] | -
1-acyl-sn-glycerol-3-phosphate acyltransferase (1-16:0, 2-18:1), ER membrane | oleoyl-CoA + 1-acyl-sn-glycerol 3-phosphate (16:0) -> coenzyme A + phosphatidate (1-16:0, 2-18:1) | cytoplasm | - | SLC1 [YDL052C] or ALE1 [YOR175C] | -
PA phosphatase (1-16:0, 2-18:1), ER membrane | H2O + phosphatidate (1-16:0, 2-18:1) -> 2 H+ + phosphate + diglyceride (1-16:0, 2-18:1) | cytoplasm | - | PAH1 [YMR165C] | -
glycerol-3-phosphate acyltransferase (16:1), ER membrane | 2 H+ + palmitoleoyl-CoA(4-) + glycerol 3-phosphate -> coenzyme A + 1-acyl-sn-glycerol 3-phosphate (16:1) | cytoplasm | - | SCT1 [YBL011W] or GPT2 [YKR067W] | -
1-acyl-sn-glycerol-3-phosphate acyltransferase (1-16:1, 2-16:1), ER membrane | palmitoleoyl-CoA(4-) + 1-acyl-sn-glycerol 3-phosphate (16:1) -> coenzyme A + phosphatidate (1-16:1, 2-16:1) | cytoplasm | - | ALE1 [YOR175C] | -
PA phosphatase (1-16:1, 2-16:1), ER membrane | H2O + phosphatidate (1-16:1, 2-16:1) -> 2 H+ + phosphate + diglyceride (1-16:1, 2-16:1) | cytoplasm | - | PAH1 [YMR165C] | -
diacylglycerol acyltransferase (1-16:1, 2-16:1, 3-16:1), ER membrane | palmitoleoyl-CoA(4-) + diglyceride (1-16:1, 2-16:1) -> coenzyme A + triglyceride (1-16:1, 2-16:1, 3-16:1) | cytoplasm | - | ARE1 [YCR048W] or ARE2 [YNR019W] or DGA1 [YOR245C] | -
PE (1-18:0, 2-16:1) diacylglycerol (1-16:1, 2-16:1) acyltransferase, ER membrane | diglyceride (1-16:1, 2-16:1) + phosphatidylethanolamine (1-18:0, 2-16:1) <-> triglyceride (1-16:1, 2-16:1, 3-16:1) + 1-acylglycerophosphoethanolamine (18:0) | cytoplasm | - | LRO1 [YNR008W] | -
PC (1-18:1, 2-16:1) diacylglycerol (1-16:1, 2-16:1) acyltransferase, ER membrane | diglyceride (1-16:1, 2-16:1) + phosphatidylcholine (1-18:1, 2-16:1) <-> triglyceride (1-16:1, 2-16:1, 3-16:1) + 1-acylglycerophosphocholine (18:1) | cytoplasm | - | LRO1 [YNR008W] | -
PC (1-18:1, 2-18:1) diacylglycerol (1-16:0, 2-16:1) acyltransferase, ER membrane | diglyceride (1-16:0, 2-16:1) + phosphatidylcholine (1-18:1, 2-18:1) <-> triglyceride (1-16:0, 2-16:1, 3-18:1) + 1-acylglycerophosphocholine (18:1) | cytoplasm | - | LRO1 [YNR008W] | -
PE (1-16:1, 2-18:1) diacylglycerol (1-16:0, 2-16:1) acyltransferase, ER membrane | diglyceride (1-16:0, 2-16:1) + phosphatidylethanolamine (1-16:1, 2-18:1) <-> triglyceride (1-16:0, 2-16:1, 3-18:1) + 1-acylglycerophosphoethanolamine (16:1) | cytoplasm | - | LRO1 [YNR008W] | -
1-acyl-sn-glycerol-3-phosphate acyltransferase (1-16:1, 2-18:1), ER membrane | oleoyl-CoA + 1-acyl-sn-glycerol 3-phosphate (16:1) -> coenzyme A + phosphatidate (1-16:1, 2-18:1) | cytoplasm | - | SLC1 [YDL052C] or ALE1 [YOR175C] | -
glycerol-3-phosphate acyltransferase (18:0), ER membrane | 2 H+ + stearoyl-CoA + glycerol 3-phosphate -> coenzyme A + 1-acyl-sn-glycerol 3-phosphate (18:0) | cytoplasm | - | GPT2 [YKR067W] | -
1-acyl-sn-glycerol-3-phosphate acyltransferase (1-18:0, 2-16:1), ER membrane | palmitoleoyl-CoA(4-) + 1-acyl-sn-glycerol 3-phosphate (18:0) -> coenzyme A + phosphatidate (1-18:0, 2-16:1) | cytoplasm | - | ALE1 [YOR175C] | -
PA phosphatase (1-18:0, 2-16:1), ER membrane | H2O + phosphatidate (1-18:0, 2-16:1) -> 2 H+ + phosphate + diglyceride (1-18:0, 2-16:1) | cytoplasm | - | PAH1 [YMR165C] | -
1-acyl-sn-glycerol-3-phosphate acyltransferase (1-18:0, 2-18:1), ER membrane | oleoyl-CoA + 1-acyl-sn-glycerol 3-phosphate (18:0) -> coenzyme A + phosphatidate (1-18:0, 2-18:1) | cytoplasm | - | SLC1 [YDL052C] or ALE1 [YOR175C] | -
1-acyl-sn-glycerol-3-phosphate acyltransferase (1-18:1, 2-16:1), ER membrane | palmitoleoyl-CoA(4-) + 1-acyl-sn-glycerol 3-phosphate (18:1) -> coenzyme A + phosphatidate (1-18:1, 2-16:1) | cytoplasm | - | ALE1 [YOR175C] | -
1-acyl-sn-glycerol-3-phosphate acyltransferase (1-18:1, 2-18:1), ER membrane | oleoyl-CoA + 1-acyl-sn-glycerol 3-phosphate (18:1) -> coenzyme A + phosphatidate (1-18:1, 2-18:1) | cytoplasm | - | SLC1 [YDL052C] or ALE1 [YOR175C] | -
1-acyl-sn-glycerol-3-phosphate acyltransferase (1-16:0, 2-18:1), lipid particle | oleoyl-CoA + 1-acyl-sn-glycerol 3-phosphate (16:0) -> coenzyme A + phosphatidate (1-16:0, 2-18:1) | cytoplasm | - | SLC1 [YDL052C] or TGL4 [YKR089C] or TGL5 [YOR081C] | -
diacylglycerol acyltransferase (1-16:1, 2-16:1, 3-16:0), lipid particle | palmitoyl-CoA + diglyceride (1-16:1, 2-16:1) -> coenzyme A + triglyceride (1-16:1, 2-16:1, 3-16:0) | cytoplasm | - | DGA1 [YOR245C] | -
lysoPE (1-16:0) oleoyl-CoA acyltransferase, lipid particle | oleoyl-CoA + 1-acylglycerophosphoethanolamine (16:0) -> coenzyme A + phosphatidylethanolamine (1-16:0, 2-18:1) | cytoplasm | - | TGL3 [YMR313C] | -
PA kinase (1-16:0, 2-16:1), Golgi membrane | phosphatidate (1-16:0, 2-16:1) + H+ + ATP <-> ADP + 1,2-diacylglycerol 3-diphosphate (1-16:0, 2-16:1) | cytoplasm | - | - | -
PA kinase (1-16:1, 2-16:1), Golgi membrane | phosphatidate (1-16:1, 2-16:1) + H+ + ATP <-> ADP + 1,2-diacylglycerol 3-diphosphate (1-16:1, 2-16:1) | cytoplasm | - | - | -
PA kinase (1-18:0, 2-16:1), Golgi membrane | phosphatidate (1-18:0, 2-16:1) + H+ + ATP <-> ADP + 1,2-diacylglycerol 3-diphosphate (1-18:0, 2-16:1) | cytoplasm | - | - | -
PA kinase (1-18:1, 2-16:1), Golgi membrane | phosphatidate (1-18:1, 2-16:1) + H+ + ATP <-> ADP + 1,2-diacylglycerol 3-diphosphate (1-18:1, 2-16:1) | cytoplasm | - | - | -
PA kinase (1-16:0, 2-18:1), Golgi membrane | phosphatidate (1-16:0, 2-18:1) + H+ + ATP <-> ADP + 1,2-diacylglycerol 3-diphosphate (1-16:0, 2-18:1) | cytoplasm | - | - | -
PA kinase (1-16:1, 2-18:1), Golgi membrane | phosphatidate (1-16:1, 2-18:1) + H+ + ATP <-> ADP + 1,2-diacylglycerol 3-diphosphate (1-16:1, 2-18:1) | cytoplasm | - | - | -
PA kinase (1-18:0, 2-18:1), Golgi membrane | phosphatidate (1-18:0, 2-18:1) + H+ + ATP <-> ADP + 1,2-diacylglycerol 3-diphosphate (1-18:0, 2-18:1) | cytoplasm | - | - | -
PA kinase (1-18:1, 2-18:1), Golgi membrane | phosphatidate (1-18:1, 2-18:1) + H+ + ATP <-> ADP + 1,2-diacylglycerol 3-diphosphate (1-18:1, 2-18:1) | cytoplasm | - | - | -
PA kinase (1-16:0, 2-16:1), vacuolar membrane | phosphatidate (1-16:0, 2-16:1) + H+ + ATP <-> ADP + 1,2-diacylglycerol 3-diphosphate (1-16:0, 2-16:1) | cytoplasm | - | - | -
PA kinase (1-16:1, 2-16:1), vacuolar membrane | phosphatidate (1-16:1, 2-16:1) + H+ + ATP <-> ADP + 1,2-diacylglycerol 3-diphosphate (1-16:1, 2-16:1) | cytoplasm | - | - | -
PA kinase (1-18:0, 2-16:1), vacuolar membrane | phosphatidate (1-18:0, 2-16:1) + H+ + ATP <-> ADP + 1,2-diacylglycerol 3-diphosphate (1-18:0, 2-16:1) | cytoplasm | - | - | -
PA kinase (1-18:1, 2-16:1), vacuolar membrane | phosphatidate (1-18:1, 2-16:1) + H+ + ATP <-> ADP + 1,2-diacylglycerol 3-diphosphate (1-18:1, 2-16:1) | cytoplasm | - | - | -
PA kinase (1-16:0, 2-18:1), vacuolar membrane | phosphatidate (1-16:0, 2-18:1) + H+ + ATP <-> ADP + 1,2-diacylglycerol 3-diphosphate (1-16:0, 2-18:1) | cytoplasm | - | - | -
PA kinase (1-16:1, 2-18:1), vacuolar membrane | phosphatidate (1-16:1, 2-18:1) + H+ + ATP <-> ADP + 1,2-diacylglycerol 3-diphosphate (1-16:1, 2-18:1) | cytoplasm | - | - | -
PA kinase (1-18:0, 2-18:1), vacuolar membrane | phosphatidate (1-18:0, 2-18:1) + H+ + ATP <-> ADP + 1,2-diacylglycerol 3-diphosphate (1-18:0, 2-18:1) | cytoplasm | - | - | -
PA kinase (1-18:1, 2-18:1), vacuolar membrane | phosphatidate (1-18:1, 2-18:1) + H+ + ATP <-> ADP + 1,2-diacylglycerol 3-diphosphate (1-18:1, 2-18:1) | cytoplasm | - | - | -
Glycerol-2-phosphate phosphohydrolase | H2O + glycerol 2-phosphate(2-) -> glycerol + phosphate | cytoplasm | - | - | -
glycerol-1-phosphate phosphohydrolase | H2O + glycerol 1-phosphate -> glycerol + phosphate | cytoplasm | - | GPP1 [YIL053W] or GPP2 [YER062C] | -